Burkholderia.gladioli_17_model (LanCong07/maize): Iron uptake and metabolism
Organism: Burkholderia gladioli
3 reactions.
The model file names no subsystems; reactions are grouped by the subsystem or pathway that their identifiers have in BiGG, VMH, KEGG or MetaCyc, so a group may be only a fragment of its pathway.

- Carboxymycobactin T (R=8 carbon, final carbon is carboxyl group) [cytosol] + H+ [periplasm] => Carboxymycobactin T (R=8 carbon, final carbon is carboxyl group) [periplasm] + H+ [cytosol]. Carboxymycobactin secretion  to periplasm, no gene assigned.
- Carboxymycobactin T (R=8 carbon, final carbon is carboxyl group) [periplasm] + H+ [periplasm] => Carboxymycobactin T (R=8 carbon, final carbon is carboxyl group) [extracellular space] + H+ [cytosol]. Carboxymycobactin secretion  to extracellular, no gene assigned.
- Iron (Fe3+) + Pyoverdine P putida specific <=> Ferrypyoverdine P putida KT2440 specific in the extracellular space. Ferripyoverdine complex formation  P putida KT2440 specific, spontaneous (no gene).